Cyanoamino acid metabolism in an organism or community that the file does not name
Subsystem of 1496.5985.PATRIC.KEGGprot.bhi (csbl/cdifficile_diet_interactions), a genome-scale metabolic model of an organism or community that the file does not name. It holds 5 reactions and 5 genes.
The model file names no subsystems; reactions are grouped by the subsystem or pathway that their identifiers have in BiGG, VMH, KEGG or MetaCyc, so a group may be only a fragment of its pathway.
Identifiers like noa:BKM31_32915 are KEGG genes, often of other species, which seem to stand in for this genome's matching genes.

1. (R)-Prunasin beta-D-glucohydrolase (rxn15343_c), EC 3.2.1.118
   H2O + (R)-Prunasin <-> Mandelonitrile + ALPHA-D-GLUCOSE  (cytosol)
   Genes: noa:BKM31_32915 or now:GBF35_11770

2. amygdalin beta-glucosidase (rxn15387_c), EC 3.2.1.117
   (R)-Prunasin + ALPHA-D-GLUCOSE <-> (R)-Amygdalin + H2O  (cytosol)
   Genes: noa:BKM31_32915 or now:GBF35_11770

3. alpha-Aminopropiononitrile aminohydrolase (rxn15410_c), EC 3.5.5.1
   alpha-Aminopropiononitrile + 2 H2O + H+ <-> NH3 + D-Alanine  (cytosol)
   Genes: lrs:PX52LOC_04805 or cdf:CD630_28420

4. gamma-Amino-gamma-cyanobutanoate aminohydrolase (rxn15274_c), EC 3.5.5.1
   4-Amino-4-cyanobutanoic acid + 2 H2O <-> NH3 + D-Glutamate  (cytosol)
   Genes: lrs:PX52LOC_04805 or cdf:CD630_28420

5. (5-Glutamyl)-peptide:amino-acid 5-glutamyltransferase (rxn02791_c), EC 2.3.2.2
   L-3-Cyanoalanine + L-Glutamate <-> gamma-Glutamyl-beta-cyanoalanine + H2O  (cytosol)
   Genes: cdf:CD630_15340